One subsystem of AGORA2 Bacteroides pyogenes JCM 6292, a genome-scale metabolic model of Bacteroides pyogenes JCM 6292, version 2.01: 116 reactions and 87 genes.

1. Demand for ATP, Cytosolic
   ATP + H2O => ADP + H+ + phosphate  (cytosol)

2. DNA replication
   => DNA replication  (cytosol)
   Genes: unknown genes and JCM6292_RS11040 and JCM6292_RS06805 and unknown genes and JCM6292_RS09010 and JCM6292_RS06065 and (JCM6292_RS14140 or JCM6292_RS14015) and unknown genes and (JCM6292_RS07840 or JCM6292_RS03230) and JCM6292_RS12955 and unknown genes and JCM6292_RS10475 and JCM6292_RS08485 and unknown gene and (JCM6292_RS13500 or JCM6292_RS10370) and (JCM6292_RS12135 or JCM6292_RS09485) and JCM6292_RS04440 and JCM6292_RS06775

3. Protein biosynthesis
   => Protein biosynthesis  (cytosol)
   Genes: unknown gene and JCM6292_RS12935 and JCM6292_RS13110 and JCM6292_RS01975 and unknown gene and JCM6292_RS02210 and JCM6292_RS02155 and JCM6292_RS11830 and JCM6292_RS02230 and JCM6292_RS02280 and JCM6292_RS02225 and JCM6292_RS02270 and JCM6292_RS02240 and JCM6292_RS11160 and JCM6292_RS06690 and JCM6292_RS02275 and unknown gene and JCM6292_RS02245 and JCM6292_RS02265 and JCM6292_RS02190 and JCM6292_RS02250 and JCM6292_RS07260 and JCM6292_RS03370 and JCM6292_RS03260 and JCM6292_RS02385 and unknown gene and JCM6292_RS13190 and JCM6292_RS02195 and JCM6292_RS02215 and JCM6292_RS02260 and JCM6292_RS02030 and unknown gene and JCM6292_RS02205 and JCM6292_RS02200 and unknown gene and JCM6292_RS02295 and JCM6292_RS02325 and JCM6292_RS05930 and JCM6292_RS06405 and JCM6292_RS02320 and JCM6292_RS12590 and JCM6292_RS13885 and JCM6292_RS13380 and JCM6292_RS04420 and unknown gene and JCM6292_RS06695 and JCM6292_RS14910 and unknown gene and JCM6292_RS02160 and JCM6292_RS12815 and JCM6292_RS09775 and unknown genes and JCM6292_RS14905 and JCM6292_RS07255 and JCM6292_RS02180 and JCM6292_RS02435 and JCM6292_RS02220 and JCM6292_RS02235 and JCM6292_RS02290 and JCM6292_RS02140 and JCM6292_RS02315 and JCM6292_RS04750 and JCM6292_RS01320 and JCM6292_RS03380 and JCM6292_RS11280 and unknown genes and JCM6292_RS02150 and JCM6292_RS12940 and unknown gene and JCM6292_RS04080 and JCM6292_RS07265 and JCM6292_RS13180 and JCM6292_RS02255 and JCM6292_RS13185 and JCM6292_RS02185

4. RNA transcription
   => RNA transcription  (cytosol)
   Genes: unknown genes and JCM6292_RS06780 and JCM6292_RS03630 and JCM6292_RS02305 and JCM6292_RS12575 and JCM6292_RS07525 and JCM6292_RS02145 and unknown genes

Boundary reactions, cytosol, leaves the system: 4-Hydroxy-benzyl alcohol; 5-deoxyribose.

Boundary reactions, extracellular space, both ways: 1,2-Diacyl-sn-glycerol (dioctadecanoyl, n-C18:0); meso-2,6-Diaminoheptanedioate; 4-Aminobenzoate; Acetate; N-acetyl-D-mannosamine; Adenine; Adenosine; Adenosylcobalamin; D-alanine; L-alanine; D-Arabinose; L-arginine; L-asparagine; L-aspartate; Biotin; calcium(2+); Cob(I)alamin; Cob(II)alamin; Cadmium; cholesterol; Citrate; Chloride; Carbon dioxide; Co2+; chromate; Cu2+; L-cysteine; Cytidine; Fe2+; Fe3+; Folate; Formate; Fumarate; galactitol; D-glucose; L-glutamine; L-glutamate; Glycine; Glycerol; Oxidized glutathione; Guanine; proton; Hydrogen; Water; Hydrogen sulfide; Hg2+; L-histidine; Hypoxanthine; L-isoleucine; Inosine; Isobutyrate, 2-Methylpropanoate; Isocaproate; Isovalerate, 3-Methylbutanoate; potassium; D-lactate; L-lactate; Lactose; L-leucine; L-lysine; Maltose; D-Mannose; L-methionine; magnesium; Mn2+; Menaquinone 7; Menaquinone 8; Sodium; Nicotinate; Nicotinamide; Ammonium; Nitrate; O2; Ornithine; Orotate; Lead; L-phenylalanine; Protoheme; hydrogenphosphate; (R)-Pantothenate; Propionate; Diphosphate; L-proline; Putrescine; Pyridoxamine; Pyridoxal; Pyridoxal 5-phosphate; Pyridoxine; Pyruvate; D-ribose; Riboflavin; L-Rhamnose; L-serine; Siroheme; sulfate; Spermidine; starch, structure 1 (1,6-{7[1,4-Glc], 4[1,4-Glc]}); starch, structure 2 (1,6-{2[1,4-Glc], [1,4-Glc]}); Succinate; Thiamin; L-threonine; Thymidine; L-tryptophan; L-tyrosine; uracil; L-valine; Xanthine; aldehydo-D-xylose; Zinc.

Boundary reactions, cytosol, both ways: Produced biomass; Peptidoglycan polymer (n-1 subunits).

Subsystem: Exchange/demand reaction